# Cardiolipin Biosynthesis CL(10:0/15:1(11Z)/18:1(9Z)/27:0) (SMP0004185, PW004983)

Organism: Saccharomyces cerevisiae
Category: Metabolite Pathway / Metabolic

## Summary
The biosynthesis of cardiolipin (CL) begins in the endoplasmic reticulum. Glycerone phosphate interacts with an NADPH resulting in the release of NADP and glycerol 3-phosphate. Glycerol 3-phosphate reacts with glycerol-3-phosphate O-acyltransferase resulting in the release of 1-acyl-sn-glycerol 3-phosphate (lysophosphatidic acid or LysoPA). The resulting compound reacts with an acyl-CoA via lysophosphatidate acyltransferase, resulting in the release of a phosphatidic acid (PA or 1,2-diacyl-sn-glycerol 3-phosphate). Phosphatidic acid is transported to the mitochondrial outer membrane. Once in, it gets transported into the mitochondrial inner membrane. The phosphatidic acid reacts with cytidine triphosphate through a phosphatidate cytidyltransferase resulting in the release of a CDP-diacylglycerol (CDP-DG). The resulting compound reacts with a glycerol 3-phosphate through a CDP-diacylglycerol-glycerol-3-phosphate 3-phosphatidyltransferase resulting in the release of cytidine monophosphate and phosphatidylglycerophosphate (PGP). PGP reacts with phosphatidylglycerophosphatase GEP4 resulting in the release of phosphatidylglycerol (PG). PG reacts with a CDP-DG through a cardiolipin synthase resulting in the release of CL and cytidine monophosphate. Cardiolipin remodelling begins with the removal of an acyl chain to form 1-monolysocardiolipin (1-MLCL) via the lipase Cld1p. This is followed by the enzyme Taz1p transferring an acyl chain from a phospholipid (e.g. phosphatidylcholine) to reform cardiolipin.

## Reactions
1. Hydrogen Ion + Glycerone phosphate + NADPH => NADP + Glycerol 3-phosphate
2. (2E)-Hexadecenoyl-CoA + Glycerol 3-phosphate => Coenzyme A + 1-palmitoylglycerol 3-phosphate; enzyme: Glycerol-3-phosphate O-acyltransferase (GPT2, SCT1)
3. Palmityl-CoA + 1-palmitoylglycerol 3-phosphate => Coenzyme A + PA(10:0/15:1(11Z)); enzyme: oleoyl-CoA: lysophosphatidate acyltransferase (LOA1, ALE1, TGL4, SLC1, TGL5)
4. Transport: PA(10:0/15:1(11Z)) [Mitochondrial Outer Membrane] => PA(10:0/15:1(11Z)) [Inner Membrane]; transporter: Ups1/Mdm35p heterodimer (UPS1, MDM35)
5. Transport: PA(10:0/15:1(11Z)) [Endoplasmic Reticulum] => PA(10:0/15:1(11Z)) [Mitochondrial Outer Membrane]; transporter: ERMES COMPLEX (MMM1, MDM12, MDM10, MDM34)
6. Cytidine triphosphate + Hydrogen Ion + PA(10:0/15:1(11Z)) => Pyrophosphate + CDP-DG(10:0/15:1(11Z)); enzyme: Phosphatidate cytidylyltransferase (CDS1, TAM41); EC 2.7.7.41
7. Glycerol 3-phosphate + CDP-DG(10:0/15:1(11Z)) => Cytidine monophosphate + PGP(16:0/16:0) + Hydrogen Ion; enzyme: CDP-diacylglycerol--glycerol-3-phosphate 3-phosphatidyltransferase (PGS1); EC 2.7.8.5
8. Water + PGP(16:0/16:0) => PG(16:0/16:0) + Phosphate; enzyme: Phosphatidylglycerophosphatase GEP4, mitochondrial (GEP4); EC 3.1.3.27
9. PG(16:0/16:0) + CDP-DG(18:1(9Z)/27:0) => Cytidine monophosphate + Hydrogen Ion + CL(10:0/15:1(11Z)/18:1(9Z)/27:0); enzyme: Cardiolipin synthase (CMP-forming) (CRD1); EC 2.7.8.41
10. CL(10:0/15:1(11Z)/18:1(9Z)/27:0) => CL(10:0/15:1(11Z)/18:1(9Z)/27:0) (the change is not specified)
11. CL(10:0/15:1(11Z)/18:1(9Z)/27:0) => 1-MLCL(0:0/16:0/16:0/16:0); enzyme: lipase Cldp1 (CENPK1137D_3078)
12. 1-MLCL(0:0/16:0/16:0/16:0) => 2-MLCL(16:0/16:0/16:0/0:0)
13. 2-MLCL(16:0/16:0/16:0/0:0) => 2-MLCL(16:0/16:0/16:0/0:0) (the change is not specified)
14. 2-MLCL(16:0/16:0/16:0/0:0) => CL(10:0/15:1(11Z)/18:1(9Z)/27:0); enzyme: transacylase Taz1p (CENPK1137D_1833)

## Proteins
Glycerol-3-phosphate O-acyltransferase 2 (GPT2, P36148); Glycerol-3-phosphate O-acyltransferase 1 (SCT1, P32784); acyl-CoA:lyso-phospholipid acyltransferase (ALE1, Q08548); Probable 1-acyl-sn-glycerol-3-phosphate acyltransferase (SLC1, P33333); Lipase 4 (TGL4, P36165); Lysophosphatidic acid:oleoyl-CoA acyltransferase 1 (LOA1, Q06508); Lipase 5 (TGL5, Q12043); CDP-diacylglycerol--glycerol-3-phosphate 3-phosphatidyltransferase (PGS1, P25578); Phosphatidate cytidylyltransferase, mitochondrial (TAM41, P53230); Phosphatidylglycerophosphatase GEP4, mitochondrial (GEP4, P38812); Protein UPS1, mitochondrial (UPS1, Q05776); Mitochondrial distribution and morphology protein 34 (MDM34, P53083); Phosphatidate cytidylyltransferase (CDS1, P38221); Mitochondrial distribution and morphology protein 35 (MDM35, O60200); Maintenance of mitochondrial morphology protein 1 (MMM1, P41800); Mitochondrial distribution and morphology protein 10 (MDM10, P18409); Mitochondrial distribution and morphology protein 12 (MDM12, Q92328); Cardiolipin synthase (CMP-forming) (CRD1, Q07560); lipase Cldp1 (CENPK1137D_3078, N1P9W4); transacylase Taz1p (CENPK1137D_1833, N1NWI7)

## Metabolites
(2E)-Hexadecenoyl-CoA; 1-MLCL(0:0/16:0/16:0/16:0); 1-palmitoylglycerol 3-phosphate; 2-MLCL(16:0/16:0/16:0/0:0); CDP-DG(10:0/15:1(11Z)); CDP-DG(18:1(9Z)/27:0); CL(10:0/15:1(11Z)/18:1(9Z)/27:0); Coenzyme A; Cytidine monophosphate; Cytidine triphosphate; Glycerol 3-phosphate; Glycerone phosphate; Hydrogen Ion; NADP; NADPH; PA(10:0/15:1(11Z)); PG(16:0/16:0); PGP(16:0/16:0); Palmityl-CoA; Phosphate; Pyrophosphate; Water

## References
PMID 8196651, PMID 7961476, PMID 15210723, PMID 7476212, PMID 8789261, PMID 9169874, PMID 11544256, PMID 8196765, PMID 24374639, PMID 7608137, PMID 1332308, PMID 8972579, PMID 8203164